A KEGG organism pathway
Organism: Pantoea sp. SOD02 (Prokaryotes > Bacteria > Enterobacteria > Pantoea)
Projected from a reference pathway through KEGG orthologs, so not all of it need apply to this organism.
Only part of this genome's gene assignments is listed here.

Reaction sequence 1:
Step 1: Choline => Betaine aldehyde. Choline + Acceptor <=> Betaine aldehyde + Reduced acceptor (R01025, EC 1.1.99.1). Catalysed by choline dehydrogenase: betA (NR302_22280), betA (NR302_22605).
Step 2: Betaine aldehyde => Betaine. Betaine aldehyde + NAD+ + H2O <=> Betaine + NADH + 2 H+ (R02565, EC 1.2.1.8). Catalysed by betaine-aldehyde dehydrogenase: betB (NR302_22275), betB (NR302_22600). Alternatively: Betaine aldehyde + NADP+ + H2O <=> Betaine + NADPH + 2 H+ (R02566, EC 1.2.1.8). Catalysed by betaine-aldehyde dehydrogenase: betB.

Further reactions:
* 5,10-Methylenetetrahydrofolate <=> 5,10-Methenyltetrahydrofolate. 5,10-Methylenetetrahydrofolate + NADP+ <=> 5,10-Methenyltetrahydrofolate + NADPH (R01220, EC 1.5.1.5). Catalysed by methylenetetrahydrofolate dehydrogenase (NADP+) / methenyltetrahydrofolate cyclohydrolase: folD (NR302_05385).
* 5,10-Methenyltetrahydrofolate <=> 10-Formyltetrahydrofolate. 5,10-Methenyltetrahydrofolate + H2O <=> 10-Formyltetrahydrofolate + H+ (R01655, EC 3.5.4.9). Catalysed by methylenetetrahydrofolate dehydrogenase (NADP+) / methenyltetrahydrofolate cyclohydrolase: folD.
* L-Methionine => S-Adenosyl-L-methionine. Orthophosphate + Diphosphate + S-Adenosyl-L-methionine <=> ATP + L-Methionine + H2O (R00177, EC 2.5.1.6). Catalysed by S-adenosylmethionine synthetase: metK (NR302_15615).
* 5-Methyltetrahydrofolate <=> Tetrahydrofolate. 5-Methyltetrahydrofolate + L-Homocysteine <=> Tetrahydrofolate + L-Methionine (R00946, EC 2.1.1.13). Catalysed by 5-methyltetrahydrofolate--homocysteine methyltransferase: metH (NR302_01260).
* Tetrahydrofolate <=> 5,10-Methylenetetrahydrofolate. [Protein]-S8-aminomethyldihydrolipoyllysine + Tetrahydrofolate <=> Dihydrolipoylprotein + 5,10-Methylenetetrahydrofolate + Ammonia (R04125, EC 2.1.2.10). Catalysed by glycine cleavage system T protein (aminomethyltransferase): gcvT (NR302_15410).
* 5,10-Methylenetetrahydrofolate <=> Dihydrofolate. dUMP + 5,10-Methylenetetrahydrofolate <=> Dihydrofolate + dTMP (R02101, EC 2.1.1.45). Catalysed by thymidylate synthase: thyA (NR302_15180).
* Dihydrofolate <=> Tetrahydrofolate. Tetrahydrofolate + NAD+ <=> Dihydrofolate + NADH + H+ (R00936, EC 1.5.1.3). Catalysed by dihydrofolate reductase: folA (NR302_03510).
* Dihydrofolate <=> Tetrahydrofolate. Tetrahydrofolate + NADP+ <=> Dihydrofolate + NADPH + H+ (R00939, EC 1.5.1.3). Catalysed by dihydrofolate reductase: folA.
* 5,10-Methylenetetrahydrofolate => 5-Methyltetrahydrofolate. 5-Methyltetrahydrofolate + NAD+ <=> 5,10-Methylenetetrahydrofolate + NADH + H+ (R07168, EC 1.5.1.54). Catalysed by methylenetetrahydrofolate reductase (NADH): metF (NR302_18820).
* 5,10-Methenyltetrahydrofolate => Folinic acid. Folinic acid <=> 5,10-Methenyltetrahydrofolate + H2O (R02300, EC 2.1.2.10). Catalysed by glycine cleavage system T protein (aminomethyltransferase): gcvT.
* 5,10-Methenyltetrahydrofolate => Tetrahydrofolate. 5'-Phosphoribosylglycinamide + 5,10-Methenyltetrahydrofolate + H2O <=> 5'-Phosphoribosyl-N-formylglycinamide + Tetrahydrofolate (R04326, EC 2.1.2.2). Catalysed by phosphoribosylglycinamide formyltransferase 1: purN (NR302_13955).
* 10-Formyltetrahydrofolate => Tetrahydrofolate. 10-Formyltetrahydrofolate + H2O <=> Formate + Tetrahydrofolate (R00944, EC 3.5.1.10). Catalysed by formyltetrahydrofolate deformylase: purU (NR302_10480).
* 10-Formyltetrahydrofolate <=> Tetrahydrofolate. 10-Formyltetrahydrofolate + 5'-Phosphoribosylglycinamide <=> Tetrahydrofolate + 5'-Phosphoribosyl-N-formylglycinamide (R04325, EC 2.1.2.2). Catalysed by phosphoribosylglycinamide formyltransferase 1: purN.
* 10-Formyltetrahydrofolate <=> Tetrahydrofolate. 10-Formyltetrahydrofolate + 1-(5'-Phosphoribosyl)-5-amino-4-imidazolecarboxamide <=> Tetrahydrofolate + 1-(5'-Phosphoribosyl)-5-formamido-4-imidazolecarboxamide (R04560, EC 2.1.2.3). Catalysed by phosphoribosylaminoimidazolecarboxamide formyltransferase / IMP cyclohydrolase: purH (NR302_01210).
* L-Homocysteine => L-Methionine. S-Methyl-L-methionine + L-Homocysteine <=> 2 L-Methionine (R11063, EC 2.1.1.10). Catalysed by homocysteine S-methyltransferase: mmuM (NR302_14540).
* Folate => Tetrahydrofolate. Tetrahydrofolate + 2 NAD+ <=> Folate + 2 NADH + 2 H+ (R00937, EC 1.5.1.3). Catalysed by dihydrofolate reductase: folA.
* Folate => Tetrahydrofolate. Tetrahydrofolate + 2 NADP+ <=> Folate + 2 NADPH + 2 H+ (R00940, EC 1.5.1.3). Catalysed by dihydrofolate reductase: folA.
* Folate <=> Dihydrofolate. Dihydrofolate + NAD+ <=> Folate + NADH + H+ (R02235, EC 1.5.1.3). Catalysed by dihydrofolate reductase: folA.
* Folate <=> Dihydrofolate. Dihydrofolate + NADP+ <=> Folate + NADPH + H+ (R02236, EC 1.5.1.3). Catalysed by dihydrofolate reductase: folA.

Other genes on the map:
* gcvP (NR302_15400): glycine cleavage system P protein (glycine dehydrogenase) [K00281; EC 1.4.4.2]
* lpdA (NR302_03810): dihydrolipoyl dehydrogenase [K00382; EC 1.8.1.4]
* gcvH (NR302_15405): glycine cleavage system H protein [K02437]

Name of this pathway: One carbon pool by folate - Pantoea sp. SOD02
KEGG pathway panz00670
Class: Metabolism > Metabolism of cofactors and vitamins

Modules complete in this genome:
* Tetrahydrofolate biosynthesis, GTP => THF (M00126)
* Betaine biosynthesis, choline => betaine (M00555)
* Glycine cleavage system (M00621)
